# Cardiolipin Biosynthesis CL(a-13:0/i-15:0/i-13:0/a-15:0) (SMP0046350, PW047256)

Organism: Homo sapiens
Category: Disease

## Description
Cardiolipin (CL) is an important component of the inner mitochondrial membrane where it constitutes about 20% of the total lipid composition. It is essential for the optimal function of numerous enzymes that are involved in mitochondrial energy metabolism. (Wikipedia) Cardiolipin biosynthesis occurs mainly in the mitochondria, but there also exists an alternative synthesis route for CDP-diacylglycerol that takes place in the endoplasmic reticulum. This second route may supplement this pathway. All membrane-localized enzymes are coloured dark green in the image. First, dihydroxyacetone phosphate (or glycerone phosphate) from glycolysis is used by the cytosolic enzyme glycerol-3-phosphate dehydrogenase [NAD(+)] to synthesize sn-glycerol 3-phosphate. Second, the mitochondrial outer membrane enzyme glycerol-3-phosphate acyltransferase esterifies an acyl-group to the sn-1 position of sn-glycerol 3-phosphate to form 1-acyl-sn-glycerol 3-phosphate (lysophosphatidic acid or LPA). Third, the enzyme 1-acyl-sn-glycerol-3-phosphate acyltransferase converts LPA into phosphatidic acid (PA or 1,2-diacyl-sn-glycerol 3-phosphate) by esterifying an acyl-group to the sn-2 position of the glycerol backbone. PA is then transferred to the inner mitochondrial membrane to continue cardiolipin synthesis. Fourth, magnesium-dependent phosphatidate cytidylyltransferase catalyzes the conversion of PA into CDP-diacylglycerol. Fifth, CDP-diacylglycerol--glycerol-3-phosphate 3-phosphatidyltransferase synthesizes phosphatidylglycerophosphate (PGP). Sixth, phosphatidylglycerophosphatase and protein-tyrosine phosphatase dephosphorylates PGP to form phosphatidylglycerol (PG). Last, cardiolipin synthase catalyzes the synthesis of cardiolipin by transferring a phosphatidyl group from a second CDP-diacylglycerol to PG. It requires a divalent metal cation cofactor. Newly synthesized cardiolipins undergo remodeling, a process carried out by the enzyme tafazzin. A mutated tafazzin gene disrupts this post-synthetic remodeling and causes Barth syndrome (BTHS), an X-linked human disease (PMID: 16973164). BTHS patients seem to lack acyl specificity and consequently, many potential cardiolipin species can exist (PMID: 16226238).

## Reactions
1. NADH + Dihydroxyacetone phosphate + Hydrogen Ion => NAD + Glycerol 3-phosphate; catalysed by Glycerol-3-phosphate dehydrogenase [NAD(+)], cytoplasmic (GPD1)
2. Anteisotridecanoyl-CoA + Glycerol 3-phosphate => Coenzyme A + LPA(a-13:0/0:0); catalysed by Glycerol-3-phosphate acyltransferase 1, mitochondrial (GPAM)
3. Isopentadecanoyl-CoA + LPA(a-13:0/0:0) => Coenzyme A + PA(a-13:0/i-15:0); catalysed by 1-acyl-sn-glycerol-3-phosphate acyltransferase epsilon (AGPAT5)
4. Cytidine triphosphate + PA(a-13:0/i-15:0) => CDP-DG(a-13:0/i-15:0) + Pyrophosphate; catalysed by Phosphatidate cytidylyltransferase 2 (CDS2); EC 2.7.7.41
5. CDP-DG(a-13:0/i-15:0) + Glycerol 3-phosphate => Cytidine monophosphate + PGP(a-13:0/i-15:0); catalysed by CDP-diacylglycerol--glycerol-3-phosphate 3-phosphatidyltransferase, mitochondrial (PGS1); EC 2.7.8.5
6. Water + PGP(a-13:0/i-15:0) => PG(a-13:0/i-15:0) + Phosphate; catalysed by Phosphatidylglycerophosphatase and protein-tyrosine phosphatase 1 (PTPMT1)
7. CDP-DG(i-13:0/a-15:0) + PG(a-13:0/i-15:0) => Cytidine monophosphate + CL(a-13:0/i-15:0/i-13:0/a-15:0); catalysed by Cardiolipin synthase (CRLS1)

## Linked pathways
Glycolysis via Dihydroxyacetone phosphate

## Proteins
Phosphatidate cytidylyltransferase 2 (CDS2, O95674); Cardiolipin synthase (CRLS1, Q9UJA2); CDP-diacylglycerol--glycerol-3-phosphate 3-phosphatidyltransferase, mitochondrial (PGS1, Q32NB8); Glycerol-3-phosphate acyltransferase 1, mitochondrial (GPAM, Q9HCL2); Glycerol-3-phosphate dehydrogenase [NAD(+)], cytoplasmic (GPD1, P21695); Phosphatidylglycerophosphatase and protein-tyrosine phosphatase 1 (PTPMT1, Q8WUK0); 1-acyl-sn-glycerol-3-phosphate acyltransferase epsilon (AGPAT5, Q9NUQ2)

## Metabolites
Anteisotridecanoyl-CoA; CDP-DG(a-13:0/i-15:0); CDP-DG(i-13:0/a-15:0); CL(a-13:0/i-15:0/i-13:0/a-15:0); Coenzyme A; Cytidine monophosphate; Cytidine triphosphate; Dihydroxyacetone phosphate; Glycerol 3-phosphate; Hydrogen Ion; Isopentadecanoyl-CoA; LPA(a-13:0/0:0); NAD; NADH; PA(a-13:0/i-15:0); PG(a-13:0/i-15:0); PGP(a-13:0/i-15:0); Phosphate; Pyrophosphate; Water

## References
PMID 16678169, PMID 21173190, PMID 22409430, PMID 18238778, PMID 16460752, PMID 24549054, PMID 7772607, PMID 14702039, PMID 17974005